Reactions with no subsystem in an organism or community that the file does not name (part 10 of 12)
Subsystem of pairedModel_B2R09_Kbase.sbml_6B07_Kbase (ashi198/FBA_analysis), a genome-scale metabolic model of an organism or community that the file does not name. It holds 1919 reactions.

1418. RXN 11481c
   3 hydroxypimeloyl ACP methyl esters -> H2O + Enoylpimeloyl ACP methyl esters  (cytosol_0)
   Note: PROTEIN_ASSOCIATION:(6B07.fsa_assembly.RAST.CDS.1087 or 6B07.fsa_assembly.RAST.CDS.786)

1419. RXN 11482c
   H plus + NADPH + Enoylpimeloyl ACP methyl esters <-> NADP + Pimelyl acyl carrier protein methyl ester  (cytosol_0)
   Note: PROTEIN_ASSOCIATION:6B07.fsa_assembly.RAST.CDS.1179

1420. rxn41896
   H2O + Precursor Z + 2 Thiocarboxylated MPT synthases <-> 4 H plus + Molybdopterin + 2 Thi S  (cytosol_0)
   Note: PROTEIN_ASSOCIATION:6B07.fsa_assembly.RAST.CDS.217

1421. L aspartate 4 semialdehyde hydro lyase adding pyruvate and cyclizing 2S 4S 4 hydroxy 2 3 4 5 tetrahydrodipicolinate forming
   Pyruvate + L Aspartate4 semialdehyde <-> H plus + H2O + 2S 4S 4 Hydroxy 2 3 4 5 tetrahydrodipicolinate  (cytosol_0)
   Note: PROTEIN_ASSOCIATION:6B07.fsa_assembly.RAST.CDS.1185

1422. 2 3 4 5 tetrahydrodipicolinate NADP plus 4 oxidoreductase
   NADP + H2O + tetrahydrodipicolinate <-> H plus + NADPH + 2S 4S 4 Hydroxy 2 3 4 5 tetrahydrodipicolinate  (cytosol_0)
   Note: PROTEIN_ASSOCIATION:6B07.fsa_assembly.RAST.CDS.247

1423. 4 amino 5 aminomethyl 2 methylpyrimidine aminohydrolase
   H plus + H2O + 4 Amino 5 aminomethyl 2 methylpyrimidine <-> NH3 + Toxopyrimidine  (cytosol_0)
   Note: PROTEIN_ASSOCIATION:6B07.fsa_assembly.RAST.CDS.872

1424. ATP 4 amino 5 hydroxymethyl 2 methylpyrimidine 5 phosphotransferase
   ATP + Toxopyrimidine -> H plus + ADP + 4 Amino 5 phosphomethyl 2 methylpyrimidine  (cytosol_0)
   Note: PROTEIN_ASSOCIATION:6B07.fsa_assembly.RAST.CDS.871

1425. adenylyl molybdopterin molybdate molybdate transferase AMP forming
   H plus + Molybdate + Adenylated molybdopterin -> AMP + H2O + Molybdoenzyme molybdenum cofactor  (cytosol_0)
   Note: PROTEIN_ASSOCIATION:6B07.fsa_assembly.RAST.CDS.223

1426. MobA
   GTP + Molybdoenzyme molybdenum cofactor <-> PPi + MGD  (cytosol_0)
   Note: PROTEIN_ASSOCIATION:6B07.fsa_assembly.RAST.CDS.220

1427. rxn41683
   H plus + Molybdopterin + Molybdoenzyme molybdenum cofactor <-> H2O + bismolybdenum cofactor  (cytosol_0)
   Note: PROTEIN_ASSOCIATION:6B07.fsa_assembly.RAST.CDS.220

1428. rxn44539
   2 GTP + bismolybdenum cofactor <-> 2 PPi + MoDtpp mGDP2  (cytosol_0)
   Note: PROTEIN_ASSOCIATION:6B07.fsa_assembly.RAST.CDS.220

1429. thiazole synthase
   H plus + 2 H2O + 2 2R 5Z 2 Carboxy 4 methylthiazol 52H ylideneethyl phosphate + Thi S -> 1 deoxy D xylulose5 phosphate + Iminoglycine + Thiocarboxyadenylated ThiS Proteins  (cytosol_0)
   Note: PROTEIN_ASSOCIATION:6B07.fsa_assembly.RAST.CDS.1031

1430. 2 5 diamino 6 ribitylamino 43H pyrimidinone 5 phosphate deaminase
   H plus + H2O + 2 5 diamino 6 ribitylamino 43H pyrimidinone 5 phosphate -> NH3 + 5 Amino 6 5 phosphoribitylaminouracil  (cytosol_0)
   Note: PROTEIN_ASSOCIATION:6B07.fsa_assembly.RAST.CDS.1203

1431. RXN 11484c
   H plus + L Alanine + Pimelyl acyl carrier protein -> CO2 + ACP + 8 Amino 7 oxononanoate  (cytosol_0)
   Note: PROTEIN_ASSOCIATION:6B07.fsa_assembly.RAST.CDS.3279

1432. 2 3 4 5 tetrahydrodipicolinate NAD plus 4 oxidoreductase
   NAD + H2O + tetrahydrodipicolinate <-> H plus + NADH + 2S 4S 4 Hydroxy 2 3 4 5 tetrahydrodipicolinate  (cytosol_0)
   Note: PROTEIN_ASSOCIATION:6B07.fsa_assembly.RAST.CDS.247

1433. rhamnosyltransferase I LPS core biosynthesis
   4 H plus + dTDP rhamnose + kdo phospho heptosyl phospho heptosyl heptosyl kdo2 lipidA -> dTDP + inner core oligosaccharide lipid A  (cytosol_0)
   Note: PROTEIN_ASSOCIATION:Unknown

1434. ATP dTDP phosphotransferase
   ATP + dTDP <-> ADP + TTP  (cytosol_0)
   Note: PROTEIN_ASSOCIATION:6B07.fsa_assembly.RAST.CDS.233

1435. NAD kinase dTTP
   NAD + TTP -> H plus + NADP + dTDP  (cytosol_0)
   Note: PROTEIN_ASSOCIATION:6B07.fsa_assembly.RAST.CDS.2317

1436. 2 Octaprenyl 3 methyl 6 methoxy 1 4 benzoquinone NADPH2 oxygen oxidoreductase
   H plus + NADPH + O2 + 2 Octaprenyl 3 methyl 6 methoxy 1 4 benzoquinone -> NADP + H2O + 2 Octaprenyl 3 methyl 5 hydroxy 6 methoxy 1 4 benzoquinone  (cytosol_0)
   Note: PROTEIN_ASSOCIATION:Unknown

1437. R05614
   S Adenosyl L methionine + 2 Octaprenyl 3 methyl 5 hydroxy 6 methoxy 1 4 benzoquinone -> H plus + Ubiquinone 8 + S Adenosyl homocysteine  (cytosol_0)
   Note: PROTEIN_ASSOCIATION:Unknown

1438. 3 octaprenyl 4 hydroxybenzoate carboxy lyase
   H plus + 3 Octaprenyl 4 hydroxybenzoate -> CO2 + 2 Octaprenylphenol  (cytosol_0)
   Note: PROTEIN_ASSOCIATION:Unknown

1439. 2 octaprenylphenol hydroxylase
   O2 + 2 2 Octaprenylphenol -> 2 2 Octaprenyl 6 hydroxyphenol  (cytosol_0)
   Note: PROTEIN_ASSOCIATION:Unknown

1440. S adenosyl L methionine 3 all trans octaprenylbenzene 1 2 diol 2 O methyltransferase
   S Adenosyl L methionine + 2 Octaprenyl 6 hydroxyphenol -> H plus + S Adenosyl homocysteine + 2 Octaprenyl 6 methoxyphenol  (cytosol_0)
   Note: PROTEIN_ASSOCIATION:Unknown

1441. ATP dTMP phosphotransferase
   H plus + ATP + dTMP -> ADP + dTDP  (cytosol_0)
   Note: PROTEIN_ASSOCIATION:Unknown

1442. 2 octaprenyl 6 methoxyphenol hydroxylase
   O2 + 2 Octaprenyl 6 methoxyphenol -> H2O + 2 Octaprenyl 6 methoxy 1 4 benzoquinone  (cytosol_0)
   Note: PROTEIN_ASSOCIATION:Unknown

1443. 6B07_Kbase.sbml_R_rxn03397_c0
   S Adenosyl L methionine + 2 Octaprenyl 6 methoxy 1 4 benzoquinone -> H plus + S Adenosyl homocysteine + 2 Octaprenyl 3 methyl 6 methoxy 1 4 benzoquinone  (cytosol_0)
   Note: PROTEIN_ASSOCIATION:6B07.fsa_assembly.RAST.CDS.155

1444. dTTP alpha D glucose 1 phosphate thymidylyltransferase
   TTP + Glucose 1 phosphate -> PPi + dTDPglucose  (cytosol_0)
   Note: PROTEIN_ASSOCIATION:6B07.fsa_assembly.RAST.CDS.2948

1445. dTDPglucose 4 6 hydro lyase
   dTDPglucose -> H2O + dTDP 4 oxo 6 deoxy D glucose  (cytosol_0)
   Note: PROTEIN_ASSOCIATION:(6B07.fsa_assembly.RAST.CDS.2949 or 6B07.fsa_assembly.RAST.CDS.314)

1446. dTDP 4 dehydro 6 deoxy D glucose 3 5 epimerase
   dTDP 4 oxo 6 deoxy D glucose <-> dTDP 4 oxo L rhamnose  (cytosol_0)
   Note: PROTEIN_ASSOCIATION:6B07.fsa_assembly.RAST.CDS.2947

1447. dTTP cytidine 5 phosphotransferase
   Cytidine + TTP -> H plus + CMP + dTDP  (cytosol_0)
   Note: PROTEIN_ASSOCIATION:6B07.fsa_assembly.RAST.CDS.252

1448. RXN0 5107c
   H2O + TTP -> PPi + 2 H plus + dTMP  (cytosol_0)
   Note: PROTEIN_ASSOCIATION:6B07.fsa_assembly.RAST.CDS.1814

1449. Thymidylate 5 phosphohydrolase
   H2O + dTMP -> Phosphate + Thymidine  (cytosol_0)
   Note: PROTEIN_ASSOCIATION:((6B07.fsa_assembly.RAST.CDS.1188 or 6B07.fsa_assembly.RAST.CDS.1187) or 6B07.fsa_assembly.RAST.CDS.3489 or 6B07.fsa_assembly.RAST.CDS.3910)

1450. ATP thymidine 5 phosphotransferase
   ATP + Thymidine -> H plus + ADP + dTMP  (cytosol_0)
   Note: PROTEIN_ASSOCIATION:6B07.fsa_assembly.RAST.CDS.3097

1451. glucosyltransferase I LPS core synthesis
   UDP glucose + inner core oligosaccharide lipid A -> 4 H plus + UDP + glucosyl inner core oligosaccharide lipid A  (cytosol_0)
   Note: PROTEIN_ASSOCIATION:Unknown

1452. galactosyltransferase I LPS core synthesis
   UDP glucose + glucosyl inner core oligosaccharide lipid A -> UDP + galactosyl glucosyl inner core oligosaccharide lipid A  (cytosol_0)
   Note: PROTEIN_ASSOCIATION:Unknown

1453. glucosyltransferase II LPS core synthesis
   UDP glucose + galactosyl glucosyl inner core oligosaccharide lipid A -> UDP + glucosyl galactosyl glucosyl inner core oligosaccharide lipid A  (cytosol_0)
   Note: PROTEIN_ASSOCIATION:Unknown

1454. glucosyltransferase III LPS core synthesis
   UDP glucose + glucosyl galactosyl glucosyl inner core oligosaccharide lipid A -> UDP + glucosyl glucosyl galactosyl glucosyl inner core oligosaccharide lipid A  (cytosol_0)
   Note: PROTEIN_ASSOCIATION:Unknown

1455. heptosyltransferase IV LPS core synthesis
   ADP L glycero D manno heptose + glucosyl glucosyl galactosyl glucosyl inner core oligosaccharide lipid A -> ADP + core oligosaccharide lipid A  (cytosol_0)
   Note: PROTEIN_ASSOCIATION:Unknown

1456. thiocarboxylated molybdopterin synthase cyclic pyranopterin monophosphate sulfurtransferase
   Molybdopterin + 2 MPT Synthases -> H2O + Precursor Z + 2 Thiocarboxylated MPT synthases  (cytosol_0)
   Note: PROTEIN_ASSOCIATION:6B07.fsa_assembly.RAST.CDS.217

1457. rxn45996
   H2O + 8S 3 8 cyclo 7 8 dihydroguanosine 5 triphosphate <-> PPi + Precursor Z  (cytosol_0)
   Note: PROTEIN_ASSOCIATION:6B07.fsa_assembly.RAST.CDS.219

1458. peptide methionine thioredoxin disulfide S oxidoreductase
   H2O + trdox + Peptide L methionine <-> trdrd + Peptide L methionine R S oxide  (cytosol_0)
   Note: PROTEIN_ASSOCIATION:(6B07.fsa_assembly.RAST.CDS.3883 or 6B07.fsa_assembly.RAST.CDS.3493)

1459. 2 Deoxyadenosine 5 diphosphate oxidized thioredoxin 2 oxidoreductase
   ADP + trdrd -> H2O + dADP + trdox  (cytosol_0)
   Note: PROTEIN_ASSOCIATION:((6B07.fsa_assembly.RAST.CDS.1556 or 6B07.fsa_assembly.RAST.CDS.2776) or (6B07.fsa_assembly.RAST.CDS.1555 or 6B07.fsa_assembly.RAST.CDS.2775))

1460. adenosine 3 5 bisphosphate sulfite oxidized thioredoxin oxidoreductase 3 phosphoadenosine 5 phosphosulfate forming
   trdrd + 3 phosphoadenylylsulfate -> H plus + Sulfite + trdox + Adenosine 3 5 bisphosphate  (cytosol_0)
   Note: PROTEIN_ASSOCIATION:(6B07.fsa_assembly.RAST.CDS.68 or (6B07.fsa_assembly.RAST.CDS.2537 or 6B07.fsa_assembly.RAST.CDS.518 or 6B07.fsa_assembly.RAST.CDS.3214))

1461. Adenosine 3 5 bisphosphate 3 phosphohydrolase
   H2O + Adenosine 3 5 bisphosphate -> AMP + Phosphate  (cytosol_0)
   Note: PROTEIN_ASSOCIATION:Unknown

1462. 2 Deoxyguanosine 5 diphosphate oxidized thioredoxin 2 oxidoreductase
   GDP + trdrd -> H2O + trdox + dGDP  (cytosol_0)
   Note: PROTEIN_ASSOCIATION:((6B07.fsa_assembly.RAST.CDS.1556 or 6B07.fsa_assembly.RAST.CDS.2776) or (6B07.fsa_assembly.RAST.CDS.2775 or 6B07.fsa_assembly.RAST.CDS.1555) or (6B07.fsa_assembly.RAST.CDS.518 or 6B07.fsa_assembly.RAST.CDS.2537 or 6B07.fsa_assembly.RAST.CDS.3214))

1463. hydrogen peroxide reductase thioredoxin
   H2O2 + trdrd -> 2 H2O + trdox  (cytosol_0)
   Note: PROTEIN_ASSOCIATION:6B07.fsa_assembly.RAST.CDS.450

1464. 2 Deoxyuridine 5 diphosphate oxidized thioredoxin 2 oxidoreductase
   UDP + trdrd -> H2O + trdox + dUDP  (cytosol_0)
   Note: PROTEIN_ASSOCIATION:((6B07.fsa_assembly.RAST.CDS.1556 or 6B07.fsa_assembly.RAST.CDS.2776) or (6B07.fsa_assembly.RAST.CDS.2775 or 6B07.fsa_assembly.RAST.CDS.1555))

1465. ATP dUDP phosphotransferase
   ATP + dUDP <-> ADP + dUTP  (cytosol_0)
   Note: PROTEIN_ASSOCIATION:6B07.fsa_assembly.RAST.CDS.233

1466. dUTP nucleotidohydrolase
   H2O + dUTP -> PPi + 2 H plus + dUMP  (cytosol_0)
   Note: PROTEIN_ASSOCIATION:6B07.fsa_assembly.RAST.CDS.2897

1467. 5 10 Methylenetetrahydrofolate dUMP C methyltransferase
   5 10 Methylenetetrahydrofolate + dUMP -> dTMP + Dihydrofolate  (cytosol_0)
   Note: PROTEIN_ASSOCIATION:6B07.fsa_assembly.RAST.CDS.39

1468. ATP IDP phosphotransferase
   ATP + IDP <-> ADP + ITP  (cytosol_0)
   Note: PROTEIN_ASSOCIATION:6B07.fsa_assembly.RAST.CDS.233

1469. Inosine 5 triphosphate pyrophosphohydrolase
   H2O + ITP -> PPi + 2 H plus + IMP  (cytosol_0)
   Note: PROTEIN_ASSOCIATION:6B07.fsa_assembly.RAST.CDS.1249

1470. Inosine 5 monophosphate phosphohydrolase
   IMP + H2O -> Phosphate + Inosine  (cytosol_0)
   Note: PROTEIN_ASSOCIATION:((6B07.fsa_assembly.RAST.CDS.1187 or 6B07.fsa_assembly.RAST.CDS.1188) or 6B07.fsa_assembly.RAST.CDS.3489 or 6B07.fsa_assembly.RAST.CDS.3910)

1471. IMP 1 2 hydrolase decyclizing
   IMP + H2O <-> FAICAR  (cytosol_0)
   Note: PROTEIN_ASSOCIATION:6B07.fsa_assembly.RAST.CDS.3500

1472. UDPMurAcoyl L Ala D gamma Glu L Lys D Ala D Ala undecaprenyl phosphate phospho N acetylmuramoyl pentapeptide transferase
   Undecaprenylphosphate + UDPMurAcoyl L Ala D gamma Glu L Lys D Ala D Ala <-> UMP + MurAcoyl L Ala D gamma Glu L Lys D Ala D Ala diphospho undecaprenol  (cytosol_0)
   Note: PROTEIN_ASSOCIATION:6B07.fsa_assembly.RAST.CDS.129

1473. Uridine 5 monophosphate phosphohydrolase
   H2O + UMP -> Phosphate + Uridine  (cytosol_0)
   Note: PROTEIN_ASSOCIATION:((6B07.fsa_assembly.RAST.CDS.1187 or 6B07.fsa_assembly.RAST.CDS.1188) or 6B07.fsa_assembly.RAST.CDS.3489 or 6B07.fsa_assembly.RAST.CDS.3910)

1474. UTP uridine 5 phosphotransferase
   Uridine + UTP -> H plus + UDP + UMP  (cytosol_0)
   Note: PROTEIN_ASSOCIATION:6B07.fsa_assembly.RAST.CDS.252

1475. UDP N acetylmuramoyl L alanyl gamma D glutamyl meso 2 6 diaminopimeloyl D alanyl D alanine undecaprenyl phosphate phospho N acetylmuramoyl pentapeptide transferase
   Undecaprenylphosphate + UDP N acetylmuramoyl L alanyl D glutamyl 6 carboxy L lysyl D alanyl D alanine <-> Undecaprenyl diphospho N acetylmuramoyl L alanyl D glutamyl meso 2 6 diaminopimeloyl D alanyl D alanine + UMP  (cytosol_0)
   Note: PROTEIN_ASSOCIATION:6B07.fsa_assembly.RAST.CDS.129

1476. UDP N acetyl D glucosamine undecaprenyl diphospho N acetylmuramoyl L alanyl gamma D glutamyl meso 2 6 diaminopimeloyl D alanyl D alanine 4 beta N acetylglucosaminlytransferase
   UDP N acetylglucosamine + Undecaprenyl diphospho N acetylmuramoyl L alanyl D glutamyl meso 2 6 diaminopimeloyl D alanyl D alanine <-> UDP + Undecaprenyl diphospho N acetylmuramoyl N acetylglucosamine L ala D glu meso 2 6 diaminopimeloyl D ala D ala  (cytosol_0)
   Note: PROTEIN_ASSOCIATION:6B07.fsa_assembly.RAST.CDS.132

1477. Peptidoglycan subunit synthesis
   Undecaprenyl diphospho N acetylmuramoyl N acetylglucosamine L ala D glu meso 2 6 diaminopimeloyl D ala D ala + Peptidoglycan polymer n 1 subunits <-> Bactoprenyl diphosphate + Peptidoglycan polymer n subunits  (cytosol_0)
   Note: PROTEIN_ASSOCIATION:6B07.fsa_assembly.RAST.CDS.3801

1478. undecaprenyl diphosphate phosphohydrolase
   H2O + Bactoprenyl diphosphate -> 2 H plus + Phosphate + Undecaprenylphosphate  (cytosol_0)
   Note: PROTEIN_ASSOCIATION:6B07.fsa_assembly.RAST.CDS.3340

1479. GTP uridine 5 phosphotransferase
   GTP + Uridine -> H plus + GDP + UMP  (cytosol_0)
   Note: PROTEIN_ASSOCIATION:6B07.fsa_assembly.RAST.CDS.252

1480. ATP uridine 5 phosphotransferase
   ATP + Uridine -> H plus + ADP + UMP  (cytosol_0)
   Note: PROTEIN_ASSOCIATION:6B07.fsa_assembly.RAST.CDS.252

1481. UDP N acetyl D glucosamine N acetyl alpha D muramyloyl L Ala gamma D Glu L Lys D Ala D Ala diphosphoundecaprenol 4 beta N acetylglucosaminlytransferase
   UDP N acetylglucosamine + MurAcoyl L Ala D gamma Glu L Lys D Ala D Ala diphospho undecaprenol <-> UDP + Undecaprenyl diphospho N acetylmuramoyl N acetylglucosamine L alanyl gamma D glutamyl L lysyl D alanyl D alanine  (cytosol_0)
   Note: PROTEIN_ASSOCIATION:6B07.fsa_assembly.RAST.CDS.132

1482. Hexanoyl CoA acetyl CoA C acyltransferase
   Acetyl CoA + Hexanoyl CoA <-> CoA + 3 Oxooctanoyl CoA  (cytosol_0)
   Note: PROTEIN_ASSOCIATION:6B07.fsa_assembly.RAST.CDS.1313

1483. 2 Isopropylmalate hydro lyase
   2 Isopropylmalate <-> H2O + 2 Isopropylmaleate  (cytosol_0)
   Note: PROTEIN_ASSOCIATION:(6B07.fsa_assembly.RAST.CDS.551 or (6B07.fsa_assembly.RAST.CDS.551 and 6B07.fsa_assembly.RAST.CDS.552) or 6B07.fsa_assembly.RAST.CDS.552)

1484. 3 Isopropylmalate hydro lyase
   3 Isopropylmalate <-> H2O + 2 Isopropylmaleate  (cytosol_0)
   Note: PROTEIN_ASSOCIATION:(6B07.fsa_assembly.RAST.CDS.551 or (6B07.fsa_assembly.RAST.CDS.551 and 6B07.fsa_assembly.RAST.CDS.552) or 6B07.fsa_assembly.RAST.CDS.552)

1485. D Fructose 1 6 bisphosphate 1 phosphohydrolase
   H2O + D fructose 1 6 bisphosphate -> Phosphate + D fructose 6 phosphate  (cytosol_0)
   Note: PROTEIN_ASSOCIATION:6B07.fsa_assembly.RAST.CDS.2617

1486. beta D Glucose 6 phosphate ketol isomerase
   beta D Glucose 6 phosphate <-> D fructose 6 phosphate  (cytosol_0)
   Note: PROTEIN_ASSOCIATION:6B07.fsa_assembly.RAST.CDS.3240

1487. D Fructose 6 phosphate D glyceraldehyde 3 phosphate glycolaldehyde transferase
   D fructose 6 phosphate + Glyceraldehyde3 phosphate <-> D Xylulose5 phosphate + D Erythrose4 phosphate  (cytosol_0)
   Note: PROTEIN_ASSOCIATION:6B07.fsa_assembly.RAST.CDS.1449

1488. D Ribulose 5 phosphate 3 epimerase
   D Ribulose5 phosphate <-> D Xylulose5 phosphate  (cytosol_0)
   Note: PROTEIN_ASSOCIATION:6B07.fsa_assembly.RAST.CDS.142

1489. Sedoheptulose 7 phosphate D glyceraldehyde 3 phosphate glycolaldehyde transferase
   Glyceraldehyde3 phosphate + Sedoheptulose7 phosphate <-> D Xylulose5 phosphate + ribose 5 phosphate  (cytosol_0)
   Note: PROTEIN_ASSOCIATION:6B07.fsa_assembly.RAST.CDS.1449

1490. D ribose 5 phosphate aldose ketose isomerase
   ribose 5 phosphate <-> D Ribulose5 phosphate  (cytosol_0)
   Note: PROTEIN_ASSOCIATION:(6B07.fsa_assembly.RAST.CDS.1450 or 6B07.fsa_assembly.RAST.CDS.2986)

1491. D ribulose 5 phosphate formate lyase L 3 4 dihydroxybutan 2 one 4 phosphate forming
   D Ribulose5 phosphate -> H plus + Formate + 3 4 dihydroxy 2 butanone4 phosphate  (cytosol_0)
   Note: PROTEIN_ASSOCIATION:6B07.fsa_assembly.RAST.CDS.511

1492. D arabinose 5 phosphate aldose ketose isomerase
   D Arabinose5 phosphate <-> D Ribulose5 phosphate  (cytosol_0)
   Note: PROTEIN_ASSOCIATION:6B07.fsa_assembly.RAST.CDS.1763

1493. D glucose 6 phosphate aldose ketose isomerase
   D glucose 6 phosphate <-> D fructose 6 phosphate  (cytosol_0)
   Note: PROTEIN_ASSOCIATION:6B07.fsa_assembly.RAST.CDS.3240

1494. D mannose 6 phosphate aldose ketose isomerase
   D mannose 6 phosphate <-> D fructose 6 phosphate  (cytosol_0)
   Note: PROTEIN_ASSOCIATION:(6B07.fsa_assembly.RAST.CDS.3601 or 6B07.fsa_assembly.RAST.CDS.3795)

1495. L serine hydro lyase adding indole L tryptophan forming
   L Serine + indol -> H2O + L Tryptophan  (cytosol_0)
   Note: PROTEIN_ASSOCIATION:(6B07.fsa_assembly.RAST.CDS.3754 and 6B07.fsa_assembly.RAST.CDS.3753)

1496. L tryptophan oxygen 2 3 oxidoreductase decyclizing
   O2 + L Tryptophan -> N Formylkynurenine  (cytosol_0)
   Note: PROTEIN_ASSOCIATION:6B07.fsa_assembly.RAST.CDS.3238

1497. L serine hydro lyase adding 1 C indol 3 ylglycerol 3 phosphate L tryptophan and glyceraldehyde 3 phosphate forming
   L Serine + Indoleglycerol phosphate -> H2O + Glyceraldehyde3 phosphate + L Tryptophan  (cytosol_0)
   Note: PROTEIN_ASSOCIATION:(6B07.fsa_assembly.RAST.CDS.3754 and 6B07.fsa_assembly.RAST.CDS.3753)

1498. Tetrahydrofolate L glutamate gamma ligase ADP forming
   ATP + L Glutamate + Tetrahydrofolate -> H plus + ADP + Phosphate + THF L glutamate  (cytosol_0)
   Note: PROTEIN_ASSOCIATION:6B07.fsa_assembly.RAST.CDS.8

1499. O Phospho 4 hydroxy L threonine 2 oxoglutarate aminotransferase
   2 Oxoglutarate + 4 Phosphonooxy threonine <-> L Glutamate + 2 Oxo 3 hydroxy 4 phosphobutanoate  (cytosol_0)
   Note: PROTEIN_ASSOCIATION:6B07.fsa_assembly.RAST.CDS.752

1500. N Succinyl L 2 6 diaminoheptanedioate 2 oxoglutarate amino transferase
   L Glutamate + N Succinyl L 2 amino 6 oxopimelate -> 2 Oxoglutarate + N Succinyl L 2 6 diaminopimelate  (cytosol_0)
   Note: PROTEIN_ASSOCIATION:Unknown

1501. L Glutamate 5 semialdehyde NAD plus oxidoreductase
   NAD + H2O + L Glutamate5 semialdehyde -> 2 H plus + NADH + L Glutamate  (cytosol_0)
   Note: PROTEIN_ASSOCIATION:6B07.fsa_assembly.RAST.CDS.163

1502. Guanosine 5 monophosphate phosphohydrolase
   H2O + GMP -> Phosphate + Guanosine  (cytosol_0)
   Note: PROTEIN_ASSOCIATION:((6B07.fsa_assembly.RAST.CDS.1187 or 6B07.fsa_assembly.RAST.CDS.1188) or 6B07.fsa_assembly.RAST.CDS.3489 or 6B07.fsa_assembly.RAST.CDS.3910)

1503. Deoxyguanosine orthophosphate ribosyltransferase
   Phosphate + Deoxyguanosine <-> Guanine + deoxyribose 1 phosphate  (cytosol_0)
   Note: PROTEIN_ASSOCIATION:(6B07.fsa_assembly.RAST.CDS.3470 or 6B07.fsa_assembly.RAST.CDS.1098)

1504. Deoxyadenosine orthophosphate ribosyltransferase
   Phosphate + Deoxyadenosine <-> Adenine + deoxyribose 1 phosphate  (cytosol_0)
   Note: PROTEIN_ASSOCIATION:(6B07.fsa_assembly.RAST.CDS.3470 or 6B07.fsa_assembly.RAST.CDS.1098)

1505. AMP diphosphate phospho D ribosyltransferase
   PRPP + Adenine -> PPi + H plus + AMP  (cytosol_0)
   Note: PROTEIN_ASSOCIATION:6B07.fsa_assembly.RAST.CDS.1929

1506. Adenosine phosphate alpha D ribosyltransferase
   Adenosine + Phosphate <-> Ribose 1 phosphate + Adenine  (cytosol_0)
   Note: PROTEIN_ASSOCIATION:(6B07.fsa_assembly.RAST.CDS.3470 or 6B07.fsa_assembly.RAST.CDS.1098)

1507. Xanthosine orthophosphate ribosyltransferase
   Phosphate + Xanthosine <-> Ribose 1 phosphate + XAN  (cytosol_0)
   Note: PROTEIN_ASSOCIATION:(6B07.fsa_assembly.RAST.CDS.3470 or 6B07.fsa_assembly.RAST.CDS.1098)

1508. 5 Phosphoribosylformylglycinamide L glutamine amido ligase ADP forming
   ATP + H2O + L Glutamine + N Formyl GAR -> H plus + ADP + Phosphate + L Glutamate + 5 Phosphoribosylformylglycinamidine  (cytosol_0)
   Note: PROTEIN_ASSOCIATION:(6B07.fsa_assembly.RAST.CDS.1308 and 6B07.fsa_assembly.RAST.CDS.1308)

1509. 2 Formamido N1 5 phosphoribosylacetamidine cyclo ligase ADP forming
   ATP + 5 Phosphoribosylformylglycinamidine -> H plus + ADP + Phosphate + AIR  (cytosol_0)
   Note: PROTEIN_ASSOCIATION:6B07.fsa_assembly.RAST.CDS.1922

1510. 5 amino 1 5 phospho D ribosylimidazole carbon dioxide ligase ADP forming
   ATP + H2CO3 + AIR -> H plus + ADP + Phosphate + 5 phosphoribosyl 5 carboxyaminoimidazole  (cytosol_0)
   Note: PROTEIN_ASSOCIATION:6B07.fsa_assembly.RAST.CDS.2299

1511. 5 carboxyamino 1 5 phospho D ribosylimidazole carboxymutase
   5 phosphoribosyl 5 carboxyaminoimidazole <-> 5 Phosphoribosyl 4 carboxy 5 aminoimidazole  (cytosol_0)
   Note: PROTEIN_ASSOCIATION:6B07.fsa_assembly.RAST.CDS.2300

1512. 1 5 Phosphoribosyl 5 amino 4 carboxyimidazole L aspartate ligase ADP forming
   ATP + L Aspartate + 5 Phosphoribosyl 4 carboxy 5 aminoimidazole -> H plus + ADP + Phosphate + SAICAR  (cytosol_0)
   Note: PROTEIN_ASSOCIATION:6B07.fsa_assembly.RAST.CDS.386

1513. UDP N acetylmuramoyl L alanyl D glutamate L meso 2 6 diaminoheptanedioate gamma ligase ADP forming
   ATP + meso 2 6 Diaminopimelate + UDP N acetylmuramoyl L alanyl D glutamate -> H plus + ADP + Phosphate + UDP N acetylmuramoyl L alanyl D gamma glutamyl meso 2 6 diaminopimelate  (cytosol_0)
   Note: PROTEIN_ASSOCIATION:6B07.fsa_assembly.RAST.CDS.128

1514. UDP N acetylmuramoyl L alanyl D glutamyl meso 2 6 diaminoheptanedioate D alanyl D alanine ligaseADP forming
   ATP + UDP N acetylmuramoyl L alanyl D gamma glutamyl meso 2 6 diaminopimelate + Ala -> H plus + ADP + Phosphate + UDP N acetylmuramoyl L alanyl D glutamyl 6 carboxy L lysyl D alanyl D alanine  (cytosol_0)
   Note: PROTEIN_ASSOCIATION:6B07.fsa_assembly.RAST.CDS.18

1515. murein D D carboxypeptidase murein5px4p periplasm
   H2O + two disacharide linked murein units pentapeptide crosslinked tetrapeptide A2pm D ala middle of chain <-> two disacharide linked murein units tetrapeptide corsslinked tetrapeptide A2pm D ala middle of chain + D Alanine  (cytosol_0)
   Note: PROTEIN_ASSOCIATION:(6B07.fsa_assembly.RAST.CDS.1421 or 6B07.fsa_assembly.RAST.CDS.1041 or 6B07.fsa_assembly.RAST.CDS.3677)

1516. murein D D endopeptidase murein4px4p periplasm
   H2O + two disacharide linked murein units tetrapeptide corsslinked tetrapeptide A2pm D ala middle of chain <-> two linked disacharide tetrapeptide murein units uncrosslinked middle of chain  (cytosol_0)
   Note: PROTEIN_ASSOCIATION:(6B07.fsa_assembly.RAST.CDS.3677 or 6B07.fsa_assembly.RAST.CDS.1421 or 6B07.fsa_assembly.RAST.CDS.1041)

1517. RXN0 6978c
   H2O + Ala His <-> L Alanine + L Histidine  (cytosol_0)
   Note: PROTEIN_ASSOCIATION:((6B07.fsa_assembly.RAST.CDS.3671 or 6B07.fsa_assembly.RAST.CDS.475) or 6B07.fsa_assembly.RAST.CDS.254 or 6B07.fsa_assembly.RAST.CDS.1857)

1518. L histidine ammonia lyase urocanate forming
   L Histidine -> NH3 + Urocanate  (cytosol_0)
   Note: PROTEIN_ASSOCIATION:6B07.fsa_assembly.RAST.CDS.2500

1519. aspartate racemase
   L Aspartate <-> D Aspartate  (cytosol_0)
   Note: PROTEIN_ASSOCIATION:(6B07.fsa_assembly.RAST.CDS.964 or 6B07.fsa_assembly.RAST.CDS.636)

1520. L aspartate NAD plus oxidoreductase deaminating
   NAD + L Aspartate -> 2 H plus + NADH + Iminoaspartate  (cytosol_0)
   Note: PROTEIN_ASSOCIATION:6B07.fsa_assembly.RAST.CDS.638

1521. carbamoyl phosphate L aspartate carbamoyltransferase
   L Aspartate + Carbamoylphosphate -> H plus + Phosphate + N Carbamoyl L aspartate  (cytosol_0)
   Note: PROTEIN_ASSOCIATION:6B07.fsa_assembly.RAST.CDS.3904

1522. L aspartate NADP plus oxidoreductase deaminating
   NADP + L Aspartate -> 2 H plus + NADPH + Iminoaspartate  (cytosol_0)
   Note: PROTEIN_ASSOCIATION:6B07.fsa_assembly.RAST.CDS.638

1523. Isopentenyl diphosphate delta3 delta2 isomerase
   Isopentenyldiphosphate <-> DMAPP  (cytosol_0)
   Note: PROTEIN_ASSOCIATION:6B07.fsa_assembly.RAST.CDS.3793

1524. GPPSYN RXN
   Isopentenyldiphosphate + DMAPP -> PPi + H plus + Geranyldiphosphate  (cytosol_0)
   Note: PROTEIN_ASSOCIATION:Unknown

1525. Geranyl diphosphate isopentenyl diphosphate geranyltrans transferase
   Isopentenyldiphosphate + Geranyldiphosphate -> PPi + H plus + Farnesyldiphosphate  (cytosol_0)
   Note: PROTEIN_ASSOCIATION:Unknown

1526. Farnesyl diphosphate Isopentenyl diphosphate farnesyl cistransferase
   Isopentenyldiphosphate + Farnesyldiphosphate -> PPi + H plus + trans trans cis Geranylgeranyl diphosphate  (cytosol_0)
   Note: PROTEIN_ASSOCIATION:6B07.fsa_assembly.RAST.CDS.2315

1527. 2E 6E farnesyl diphosphate isopentenyl diphosphate cistransferase adding 8 isopentenyl units
   7 Isopentenyldiphosphate + trans trans cis Geranylgeranyl diphosphate -> 7 PPi + 7 H plus + Bactoprenyl diphosphate  (cytosol_0)
   Note: PROTEIN_ASSOCIATION:Unknown

1528. 2E 6E farnesyl diphosphate isopentenyl diphosphate farnesyltranstransferase adding 4 isopentenyl units
   4 Isopentenyldiphosphate + Farnesyldiphosphate -> 4 PPi + 4 H plus + all trans Heptaprenyl diphosphate  (cytosol_0)
   Note: PROTEIN_ASSOCIATION:Unknown

1529. R05611
   Isopentenyldiphosphate + all trans Heptaprenyl diphosphate -> PPi + H plus + Farnesylfarnesylgeraniol  (cytosol_0)
   Note: PROTEIN_ASSOCIATION:Unknown

1530. 1 4 dihydroxy 2 naphthoate octaprenyltransferase
   1 4 Dihydroxy 2 naphthoate + Farnesylfarnesylgeraniol -> PPi + CO2 + 2 Demethylmenaquinol 8  (cytosol_0)
   Note: PROTEIN_ASSOCIATION:6B07.fsa_assembly.RAST.CDS.400

1531. all trans octaprenyl diphosphate 4 hydroxybenzoate 3 octaprenyltransferase
   Farnesylfarnesylgeraniol + 4 Hydroxybenzoate -> PPi + H plus + 3 Octaprenyl 4 hydroxybenzoate  (cytosol_0)
   Note: PROTEIN_ASSOCIATION:Unknown

1532. L serine ammonia lyase
   L Serine -> NH3 + Pyruvate  (cytosol_0)
   Note: PROTEIN_ASSOCIATION:((6B07.fsa_assembly.RAST.CDS.389 and 6B07.fsa_assembly.RAST.CDS.389) or 6B07.fsa_assembly.RAST.CDS.541)

1533. R07399
   Acetyl CoA + H2O + Pyruvate -> H plus + CoA + D Citramalate  (cytosol_0)
   Note: PROTEIN_ASSOCIATION:6B07.fsa_assembly.RAST.CDS.550

1534. pyruvate NAD plus 2 oxidoreductase CoA acetylating
   CoA + NAD + Pyruvate -> Acetyl CoA + NADH + CO2  (cytosol_0)
   Note: PROTEIN_ASSOCIATION:(6B07.fsa_assembly.RAST.CDS.23 or 6B07.fsa_assembly.RAST.CDS.22 or (6B07.fsa_assembly.RAST.CDS.3882 or 6B07.fsa_assembly.RAST.CDS.523) or 6B07.fsa_assembly.RAST.CDS.44)

1535. butanoyl CoA acetyl CoA C butanoyltransferase
   Acetyl CoA + Butyryl CoA <-> CoA + 3 Oxohexanoyl CoA  (cytosol_0)
   Note: PROTEIN_ASSOCIATION:(6B07.fsa_assembly.RAST.CDS.1662 or 6B07.fsa_assembly.RAST.CDS.1313)

1536. acetyl CoA oxaloacetate C acetyltransferase thioester hydrolysing
   Acetyl CoA + Oxaloacetate + H2O -> H plus + CoA + Citrate  (cytosol_0)
   Note: PROTEIN_ASSOCIATION:6B07.fsa_assembly.RAST.CDS.2220

1537. citrate hydro lyase cis aconitate forming
   Citrate <-> H2O + cis Aconitate  (cytosol_0)
   Note: PROTEIN_ASSOCIATION:(6B07.fsa_assembly.RAST.CDS.1754 or 6B07.fsa_assembly.RAST.CDS.1753)

1538. isocitrate hydro lyase cis aconitate forming
   Isocitrate <-> H2O + cis Aconitate  (cytosol_0)
   Note: PROTEIN_ASSOCIATION:(6B07.fsa_assembly.RAST.CDS.1754 or 6B07.fsa_assembly.RAST.CDS.1753)

1539. acetyl CoA glyoxylate C acetyltransferase thioester hydrolysing carboxymethyl forming
   Acetyl CoA + H2O + Glyoxalate -> H plus + CoA + L Malate  (cytosol_0)
   Note: PROTEIN_ASSOCIATION:6B07.fsa_assembly.RAST.CDS.2110

1540. Malate dehydrogenase menaquinone 8 as acceptor
   L Malate + Menaquinone 8 -> Oxaloacetate + Menaquinol 8  (cytosol_0)
   Note: PROTEIN_ASSOCIATION:6B07.fsa_assembly.RAST.CDS.1545

1541. S Malate NADP plus oxidoreductaseoxaloacetate decarboxylating
   L Malate + NADP -> CO2 + NADPH + Pyruvate  (cytosol_0)
   Note: PROTEIN_ASSOCIATION:6B07.fsa_assembly.RAST.CDS.2371

1542. S Malate oxygen oxidoreductase
   L Malate + O2 -> Oxaloacetate + H2O2  (cytosol_0)
   Note: PROTEIN_ASSOCIATION:6B07.fsa_assembly.RAST.CDS.1545

1543. FAD dependent malate dehydrogenase
   L Malate + Ubiquinone 8 -> Oxaloacetate + Ubiquinol 8  (cytosol_0)
   Note: PROTEIN_ASSOCIATION:6B07.fsa_assembly.RAST.CDS.1545

1544. FabH
   Acetyl CoA + Malonyl acyl carrierprotein -> CoA + CO2 + Acetoacetyl ACP  (cytosol_0)
   Note: PROTEIN_ASSOCIATION:(6B07.fsa_assembly.RAST.CDS.3084 or 6B07.fsa_assembly.RAST.CDS.3813 or 6B07.fsa_assembly.RAST.CDS.2309)

1545. Acetyl CoA carbon dioxide ligase ADP forming
   Acetyl CoA + Carboxybiotin carboxyl carrier protein -> Holo carboxylase + Malonyl CoA  (cytosol_0)
   Note: PROTEIN_ASSOCIATION:(6B07.fsa_assembly.RAST.CDS.150 and 6B07.fsa_assembly.RAST.CDS.1692)

1546. biotin carboxyl carrier protein carbon dioxide ligase ADP forming
   ATP + H2CO3 + Holo carboxylase -> H plus + ADP + Phosphate + Carboxybiotin carboxyl carrier protein  (cytosol_0)
   Note: PROTEIN_ASSOCIATION:(6B07.fsa_assembly.RAST.CDS.3085 and 6B07.fsa_assembly.RAST.CDS.3086)

1547. Acetyl CoA L homoserine O acetyltransferase
   Acetyl CoA + L Homoserine -> CoA + O Acetyl L homoserine  (cytosol_0)
   Note: PROTEIN_ASSOCIATION:6B07.fsa_assembly.RAST.CDS.62

1548. O acetyl L homoserine hydrogen sulfide S 3 amino 3 carboxypropyltransferase
   H2S + O Acetyl L homoserine -> Homocysteine + Acetate  (cytosol_0)
   Note: PROTEIN_ASSOCIATION:(6B07.fsa_assembly.RAST.CDS.64 or 6B07.fsa_assembly.RAST.CDS.521 or 6B07.fsa_assembly.RAST.CDS.61)

1549. L serine hydro lyase adding homocysteine L cystathionine forming
   L Serine + Homocysteine <-> H2O + L Cystathionine  (cytosol_0)
   Note: PROTEIN_ASSOCIATION:(6B07.fsa_assembly.RAST.CDS.433 or 6B07.fsa_assembly.RAST.CDS.865)

1550. Octanoyl CoA acetyl CoA C acyltransferase
   Acetyl CoA + Octanoyl CoA <-> CoA + 3 Oxodecanoyl CoA  (cytosol_0)
   Note: PROTEIN_ASSOCIATION:6B07.fsa_assembly.RAST.CDS.1313

1551. Decanoyl CoA acetyl CoA C acyltransferase
   Acetyl CoA + Decanoyl CoA <-> CoA + 3 Oxododecanoyl CoA  (cytosol_0)
   Note: PROTEIN_ASSOCIATION:6B07.fsa_assembly.RAST.CDS.1313

1552. Acetyl CoA carbon dioxide ligase ADP forming
   Acetyl CoA + ATP + H2CO3 -> H plus + ADP + Phosphate + Malonyl CoA  (cytosol_0)
   Note: PROTEIN_ASSOCIATION:(6B07.fsa_assembly.RAST.CDS.150 or 6B07.fsa_assembly.RAST.CDS.1692)

1553. acetyl CoA propanoyl CoA 2 C acetyltransferase
   Acetyl CoA + Propionyl CoA <-> CoA + 2 Methylacetoacetyl CoA  (cytosol_0)
   Note: PROTEIN_ASSOCIATION:6B07.fsa_assembly.RAST.CDS.1313

1554. S 3 hydroxy 3 methylglutaryl CoA acetoacetate lyase acetyl CoA forming
   HMG CoA <-> Acetyl CoA + Acetoacetate  (cytosol_0)
   Note: PROTEIN_ASSOCIATION:6B07.fsa_assembly.RAST.CDS.1863

1555. Lauroyl CoA acetyl CoA C acyltransferase
   Acetyl CoA + Lauroyl CoA -> CoA + 3 Oxotetradecanoyl CoA  (cytosol_0)
   Note: PROTEIN_ASSOCIATION:Unknown

1556. Acetyl CoA D glucosamine 1 phosphate N acetyltransferase
   Acetyl CoA + D Glucosamine1 phosphate -> H plus + CoA + N Acetyl D glucosamine1 phosphate  (cytosol_0)
   Note: PROTEIN_ASSOCIATION:Unknown

1557. UTP N acetyl alpha D glucosamine 1 phosphate uridylyltransferase
   UTP + N Acetyl D glucosamine1 phosphate -> PPi + UDP N acetylglucosamine  (cytosol_0)
   Note: PROTEIN_ASSOCIATION:Unknown

1558. Acetoacetate CoA ligase AMP forming
   CoA + ATP + Acetoacetate -> PPi + H plus + AMP + Acetoacetyl CoA  (cytosol_0)
   Note: PROTEIN_ASSOCIATION:(6B07.fsa_assembly.RAST.CDS.1285 or 6B07.fsa_assembly.RAST.CDS.1310)

1559. isotetradecanoyl CDPdiacylglycerol serine O phosphatidyltransferase
   L Serine + CDP 1 2 diisotetradecanoylglycerol -> 2 H plus + CMP + Diisotetradecanoylphosphatidylserine  (cytosol_0)
   Note: PROTEIN_ASSOCIATION:6B07.fsa_assembly.RAST.CDS.1776

1560. Phosphatidylserine syntase n C14 0
   L Serine + CDP 1 2 ditetradecanoylglycerol -> 2 H plus + CMP + phosphatidylserine ditetradecanoyl  (cytosol_0)
   Note: PROTEIN_ASSOCIATION:6B07.fsa_assembly.RAST.CDS.1776

1561. Phosphatidylserine syntase n C16 1
   L Serine + CDP 1 2 dihexadec 9 enoylglycerol -> 2 H plus + CMP + phosphatidylserine dihexadec 9 enoyl  (cytosol_0)
   Note: PROTEIN_ASSOCIATION:6B07.fsa_assembly.RAST.CDS.1776

1562. anteisopentadecanoyl CDPdiacylglycerol serine O phosphatidyltransferase
   L Serine + CDP 1 2 dianteisopentadecanoylglycerol -> 2 H plus + CMP + Dianteisopentadecanoylphosphatidylserine  (cytosol_0)
   Note: PROTEIN_ASSOCIATION:6B07.fsa_assembly.RAST.CDS.1776

1563. anteisoheptadecanoyl CDPdiacylglycerol serine O phosphatidyltransferase
   L Serine + CDP 1 2 dianteisoheptadecanoylglycerol -> 2 H plus + CMP + Dianteisoheptadecanoylphosphatidylserine  (cytosol_0)
   Note: PROTEIN_ASSOCIATION:6B07.fsa_assembly.RAST.CDS.1776

1564. Phosphatidylserine syntase n C18 0
   L Serine + CDP 1 2 dioctadecanoylglycerol -> 2 H plus + CMP + phosphatidylserine dioctadecanoyl  (cytosol_0)
   Note: PROTEIN_ASSOCIATION:6B07.fsa_assembly.RAST.CDS.1776

1565. Phosphatidylserine syntase n C12 0
   L Serine + CDP 1 2 didodecanoylglycerol -> 2 H plus + CMP + phosphatidylserine didodecanoyl  (cytosol_0)
   Note: PROTEIN_ASSOCIATION:6B07.fsa_assembly.RAST.CDS.1776

1566. isopentadecanoyl CDPdiacylglycerol serine O phosphatidyltransferase
   L Serine + CDP 1 2 diisopentadecanoylglycerol -> 2 H plus + CMP + Diisopentadecanoylphosphatidylserine  (cytosol_0)
   Note: PROTEIN_ASSOCIATION:6B07.fsa_assembly.RAST.CDS.1776

1567. isoheptadecanoyl CDPdiacylglycerol serine O phosphatidyltransferase
   L Serine + CDP 1 2 diisoheptadecanoylglycerol -> 2 H plus + CMP + Diisoheptadecanoylphosphatidylserine  (cytosol_0)
   Note: PROTEIN_ASSOCIATION:6B07.fsa_assembly.RAST.CDS.1776

1568. Phosphatidylserine syntase n C18 1
   L Serine + CDP 1 2 dioctadec 11 enoylglycerol -> 2 H plus + CMP + phosphatidylserine dioctadec 11 enoyl  (cytosol_0)
   Note: PROTEIN_ASSOCIATION:6B07.fsa_assembly.RAST.CDS.1776

1569. Phosphatidylserine syntase n C14 1
   L Serine + CDP 1 2 ditetradec 7 enoylglycerol -> 2 H plus + CMP + phosphatidylserine ditetradec 7 enoyl  (cytosol_0)
   Note: PROTEIN_ASSOCIATION:6B07.fsa_assembly.RAST.CDS.1776

1570. Phosphatidylserine syntase n C16 0
   L Serine + CDP 1 2 dihexadecanoylglycerol -> 2 H plus + CMP + phosphatidylserine dihexadecanoyl  (cytosol_0)
   Note: PROTEIN_ASSOCIATION:6B07.fsa_assembly.RAST.CDS.1776

1571. 4a hydroxytetrahydrobiopterin hydro lyase
   4a Hydroxytetrahydrobiopterin <-> H2O + Dihydrobiopterin  (cytosol_0)
   Note: PROTEIN_ASSOCIATION:6B07.fsa_assembly.RAST.CDS.1676

1572. R05221
   ATP + Adenosyl cobinamide -> H plus + ADP + Adenosyl cobinamide phosphate  (cytosol_0)
   Note: PROTEIN_ASSOCIATION:Unknown

1573. R05222
   GTP + Adenosyl cobinamide phosphate -> PPi + H plus + Adenosylcobinamide GDP  (cytosol_0)
   Note: PROTEIN_ASSOCIATION:Unknown

1574. R05223
   alpha Ribazole + Adenosylcobinamide GDP -> H plus + GMP + Calomide  (cytosol_0)
   Note: PROTEIN_ASSOCIATION:Unknown

1575. RXN 13329c
   NH3 + Glyoxalate -> H2O + Iminoglycine  (cytosol_0)
   Note: PROTEIN_ASSOCIATION:Unknown

1576. diacylglycerol kinase n C18 1
   ATP + 1 2 Diacyl sn glycerol dioctadec 11 enoyl <-> ADP + 1 2 dioctadec 11 enoyl sn glycerol 3 phosphate  (cytosol_0)
   Note: PROTEIN_ASSOCIATION:6B07.fsa_assembly.RAST.CDS.515

1577. CDP diacylglycerol synthetase n C18 1
   CTP + 1 2 dioctadec 11 enoyl sn glycerol 3 phosphate -> PPi + H plus + CDP 1 2 dioctadec 11 enoylglycerol  (cytosol_0)
   Note: PROTEIN_ASSOCIATION:6B07.fsa_assembly.RAST.CDS.3729

1578. 4 Phosphopantothenate L cysteine ligase
   ATP + L Cysteine + 4 phosphopantothenate -> PPi + 2 H plus + AMP + R 4 Phosphopantothenoyl L cysteine  (cytosol_0)
   Note: PROTEIN_ASSOCIATION:6B07.fsa_assembly.RAST.CDS.1182

1579. L Cysteine hydrogen sulfide lyase deaminating pyruvate forming
   H2O + L Cysteine -> H plus + NH3 + Pyruvate + H2S  (cytosol_0)
   Note: PROTEIN_ASSOCIATION:(6B07.fsa_assembly.RAST.CDS.3225 or 6B07.fsa_assembly.RAST.CDS.727)

1580. O3 acetyl L serine hydrogen sulfide 2 amino 2 carboxyethyltransferase
   O Acetyl L serine + H2S -> L Cysteine + Acetate  (cytosol_0)
   Note: PROTEIN_ASSOCIATION:6B07.fsa_assembly.RAST.CDS.839